AGORA2 Streptococcus mitis SK321: Tetrahydrobiopterin metabolism
Organism: Streptococcus mitis SK321
3 reactions and 2 genes.

- 6,7-dihydrobiopterin + proton + Nicotinamide adenine dinucleotide - reduced -> Nicotinamide adenine dinucleotide + 5,6,7,8-tetrahydrobiopterin in the cytosol. 6, 7-Dihydropteridine Reductase (EC 1.5.1.34), encoded by SMSK321_RS03540.
- GTP + Water -> 7,8-dihydroneopterin 3-triphosphate(4-) + Formate + proton in the cytosol. GTP Cyclohydrolase I (EC 3.5.4.16), encoded by 585202.3.1308_1.peg.
- 6,7-dihydrobiopterin + proton + Nicotinamide adenine dinucleotide phosphate - reduced -> Nicotinamide adenine dinucleotide phosphate + 5,6,7,8-tetrahydrobiopterin in the cytosol. NADPH:6, 7-Dihydropteridine Oxidoreductase Ec:1.5.1.34, encoded by SMSK321_RS03540.